# Oxidative phosphorylation - Bacillus thuringiensis HD-789
KEGG pathway btn00190
Organism: Bacillus thuringiensis HD-789 (Prokaryotes > Bacteria > Bacilli > Bacillus)
Projected from a reference pathway through KEGG orthologs, so not all of it need apply to this organism.
Class: Metabolism > Energy metabolism

Reactions:
- Succinate + Quinone => Fumarate + Hydroquinone. Quinone + Succinate <=> Hydroquinone + Fumarate (R02164, EC 1.3.5.1). Catalysed by succinate dehydrogenase flavoprotein subunit: sdhA (BTF1_21130); succinate dehydrogenase iron-sulfur subunit: sdhB (BTF1_21125); succinate dehydrogenase cytochrome b subunit: BTF1_21135.
- Ubiquinone + NADH + H+ => Ubiquinol + NAD+. Ubiquinone + NADH + H+ + 4 H+ <=> Ubiquinol + NAD+ + 4 H+ (R11945, EC 7.1.1.2). Catalysed by NADH-quinone oxidoreductase subunit A: BTF1_24880; NADH-quinone oxidoreductase subunit B: BTF1_24875; NADH-quinone oxidoreductase subunit C: BTF1_24870; NADH-quinone oxidoreductase subunit D: BTF1_24865; NADH-quinone oxidoreductase subunit H: BTF1_24860; NADH-quinone oxidoreductase subunit I: BTF1_24855; NADH-quinone oxidoreductase subunit J: BTF1_24850; NADH-quinone oxidoreductase subunit K: BTF1_24845; NADH-quinone oxidoreductase subunit L: BTF1_24840; NADH-quinone oxidoreductase subunit M: BTF1_24835; NADH-quinone oxidoreductase subunit N: BTF1_24830.

Other genes on the map:
- BTF1_23875: pyridine nucleotide-disulfide oxidoreductase [K03885; EC 1.6.5.9]
- BTF1_23155: pyridine nucleotide-disulfide oxidoreductase [K03885; EC 1.6.5.9]
- BTF1_23225: pyridine nucleotide-disulfide oxidoreductase [K03885; EC 1.6.5.9]
- BTF1_05315: Menaquinol-cytochrome c reductase iron-sulfur subunit [K03886; EC 7.1.1.8]
- BTF1_05320: cytochrome b6 [K03887; EC 7.1.1.8]
- BTF1_05325: menaquinol-cytochrome c reductase cytochrome c subunit [K03888; EC 7.1.1.8]
- BTF1_18025: protoheme IX farnesyltransferase [K02257; EC 2.5.1.141]
- BTF1_18005: cytochrome c oxidase subunit IV [K02277; EC 7.1.1.9]
- BTF1_18010: cytochrome c oxidase subunit III [K02276; EC 7.1.1.9]
- BTF1_18015: cytochrome c oxidase subunit I [K02274; EC 7.1.1.9]
- BTF1_18020: cytochrome c oxidase subunit II [K02275; EC 7.1.1.9]
- BTF1_18030: Heme O monooxygenase [K02259; EC 1.17.99.9]
- BTF1_01215: cytochrome aa3 quinol oxidase subunit IV [K02829; EC 7.1.1.5]
- BTF1_01220: cytochrome aa3 quinol oxidase subunit III [K02828; EC 7.1.1.5]
- BTF1_01225: cytochrome aa3 quinol oxidase subunit I [K02827; EC 7.1.1.5]
- BTF1_01230: quinol oxidase subunit II [K02826; EC 7.1.1.5]
- BTF1_24495: cytochrome d ubiquinol oxidase subunit I [K00425; EC 7.1.1.7]
- BTF1_07080: cytochrome d ubiquinol oxidase subunit I [K00425; EC 7.1.1.7]
- BTF1_22570: cytochrome d ubiquinol oxidase subunit I [K00425; EC 7.1.1.7]
- BTF1_24500: cytochrome d ubiquinol oxidase subunit II [K00426; EC 7.1.1.7]
- BTF1_07085: cytochrome d ubiquinol oxidase subunit II [K00426; EC 7.1.1.7]
- BTF1_18200: cytochrome d ubiquinol oxidase, subunit II-related protein [K00426; EC 7.1.1.7]
- BTF1_22575: cytochrome d ubiquinol oxidase, subunit II [K00426; EC 7.1.1.7]
- BTF1_24915: F0F1 ATP synthase subunit alpha [K02111; EC 7.1.2.2, 7.2.2.1]
- BTF1_24905: F0F1 ATP synthase subunit beta [K02112; EC 7.1.2.2, 7.2.2.1]
- BTF1_24910: F0F1 ATP synthase subunit gamma [K02115]
- BTF1_24920: F0F1 ATP synthase subunit delta [K02113]
- atpC (BTF1_24900): F0F1 ATP synthase subunit epsilon [K02114]
- BTF1_24935: F0F1 ATP synthase subunit A [K02108]
- BTF1_24925: F0F1 ATP synthase subunit B [K02109]
- BTF1_24930: F0F1 ATP synthase subunit C [K02110]
- BTF1_11660: manganese-dependent inorganic pyrophosphatase [K15986; EC 3.6.1.1]
- BTF1_24185: pyrophosphatase PpaX [K06019; EC 3.6.1.1]
- BTF1_18275: polyphosphate kinase [K00937; EC 2.7.4.1]

Modules complete in this genome:
- Cytochrome bc1 complex respiratory unit (M00151)
- Cytochrome c oxidase, prokaryotes (M00155)
- Cytochrome aa3-600 menaquinol oxidase (M00416)
- F-type ATPase, prokaryotes and chloroplasts (M00157)
